bsubtilis (hollowjellyfish0405/GEM-Analysis-gapseq-AlphaGEM-Zebrafish): peptidoglycan maturation (meso-diaminopimelate containing)
Organism: an organism or community that the file does not name
10 reactions and 2 genes.

1. murein D,D-carboxypeptidase (murein5p5p) (periplasm), EC 3.4.16.4
   H2O + two linked disacharide pentapeptide murein units (uncrosslinked, middle of chain) <=> D-Alanine + two linked disacharide pentapeptide and tetrapeptide murein units (uncrosslinked, middle of chain)  (cytosol)
   Genes: sp_O32032_O32032 or sp_Q03524_Q03524

2. murein D,D-carboxypeptidase (murein5px4p) (periplasm), EC 3.4.16.4
   D-Alanine + two disacharide linked murein units, tetrapeptide corsslinked tetrapeptide (A2pm->D-ala) (middle of chain) => H2O + two disacharide linked murein units, pentapeptide crosslinked tetrapeptide (A2pm->D-ala) (middle of chain)  (cytosol)
   Genes: sp_O32032_O32032 or sp_Q03524_Q03524

3. murein L,D-carboxypeptidase (murein5px4p) (periplasm), EC 3.4.17.13
   H2O + two disacharide linked murein units, pentapeptide crosslinked tetrapeptide (A2pm->D-ala) (middle of chain) <=> Ala-Ala + two disacharide linked murein units, tripeptide crosslinked tetrapeptide (A2pm->D-ala) (middle of chain)  (cytosol)

4. murein L,D-carboxypeptidase (murein5p5p) (periplasm), EC 3.4.17.13
   H2O + two linked disacharide pentapeptide murein units (uncrosslinked, middle of chain) <=> Ala-Ala + two linked disacharide pentapeptide and tripeptide murein units (uncrosslinked, middle of chain)  (cytosol)

5. murein D,D-carboxypeptidase (murein5p3p) (periplasm), EC 3.4.16.4
   H2O + two linked disacharide pentapeptide and tripeptide murein units (uncrosslinked, middle of chain) <=> D-Alanine + two linked disacharide tetrapeptide and tripeptide murein units (uncrosslinked, middle of chain)  (cytosol)
   Genes: sp_O32032_O32032 or sp_Q03524_Q03524

6. murein D,D-carboxypeptidase (murein5px4px4p) (periplasm), EC 3.4.16.4
   D-Alanine + three disacharide linked murein units (tetrapeptide crosslinked tetrapeptide (A2pm->D-ala) & tetrapeptide corsslinked tetrapeptide (A2pm->D-ala)) (middle of chain) => H2O + three disacharide linked murein units (pentapeptide crosslinked tetrapeptide (A2pm->D-ala) tetrapeptide corsslinked tetrapeptide (A2pm->D-ala)) (middle of chain)  (cytosol)
   Genes: sp_O32032_O32032 or sp_Q03524_Q03524

7. murein D,D-carboxypeptidase (murein5p4p) (periplasm), EC 3.4.16.4
   H2O + two linked disacharide pentapeptide and tetrapeptide murein units (uncrosslinked, middle of chain) <=> D-Alanine + two linked disacharide tetrapeptide murein units (uncrosslinked, middle of chain)  (cytosol)
   Genes: sp_O32032_O32032 or sp_Q03524_Q03524

8. murein L,D-carboxypeptidase (murein4p4p) (periplasm), EC 3.4.17.13
   H2O + two linked disacharide tetrapeptide murein units (uncrosslinked, middle of chain) <=> D-Alanine + two linked disacharide tetrapeptide and tripeptide murein units (uncrosslinked, middle of chain)  (cytosol)

9. murein L,D-carboxypeptidase (murein4p3p) (periplasm), EC 3.4.17.13
   H2O + two linked disacharide tetrapeptide and tripeptide murein units (uncrosslinked, middle of chain) <=> D-Alanine + two linked disacharide tripeptide murein units (uncrosslinked, middle of chain)  (cytosol)

10. murein L,D-carboxypeptidase (murein5px3p) (periplasm), EC 3.4.17.13
   H2O + two disacharide linked murein units, pentapeptide corsslinked tripeptide (A2pm->A2pm) (middle of chain) => Ala-Ala + two disacharide linked murein units, tripeptide crosslinked tripeptide (A2pm->A2pm) (middle of chain)  (cytosol)

Genes: sp_O32032_O32032, sp_Q03524_Q03524